D-Alanine metabolism in Clostridium sp. CAG:245
Subsystem of 1262784.0 (lanl/friendlyNets), a genome-scale metabolic model of Clostridium sp. CAG:245. It holds 3 reactions and 1 gene.
The model file names no subsystems; reactions are grouped by the subsystem or pathway that their identifiers have in BiGG, VMH, KEGG or MetaCyc, so a group may be only a fragment of its pathway.

reaction | equation | compartment | EC | gene rule | PMID
rxn00849_c0: D-Alanine:2-oxoglutarate aminotransferase | Pyruvate + D-Glutamate => 2-Oxoglutarate + D-Alanine | cytosol | 2.6.1.21 | - | -
rxn00851_c0: D-AlanineD-Alanine ligase (ADP-forming) | ATP + 2 D-Alanine => ADP + Phosphate + H+ + Ala-Ala | cytosol | 6.3.2.4 | CDA59626.1 | -
rxn00283_c0: alanine racemase | L-Alanine => D-Alanine | cytosol | 5.1.1.1 | - | -